Organism: Saccharomyces cerevisiae
Category: Metabolic

Summary:
The biosynthesis of cardiolipin (CL) begins in the endoplasmic reticulum. Glycerone phosphate interacts with an NADPH resulting in the release of NADP and glycerol 3-phosphate. Glycerol 3-phosphate reacts with glycerol-3-phosphate O-acyltransferase resulting in the release of 1-acyl-sn-glycerol 3-phosphate (lysophosphatidic acid or LysoPA). The resulting compound reacts with an acyl-CoA via lysophosphatidate acyltransferase, resulting in the release of a phosphatidic acid (PA or 1,2-diacyl-sn-glycerol 3-phosphate). Phosphatidic acid is transported to the mitochondrial outer membrane. Once in, it gets transported into the mitochondrial inner membrane. The phosphatidic acid reacts with cytidine triphosphate through a phosphatidate cytidyltransferase resulting in the release of a CDP-diacylglycerol (CDP-DG). The resulting compound reacts with a glycerol 3-phosphate through a CDP-diacylglycerol-glycerol-3-phosphate 3-phosphatidyltransferase resulting in the release of cytidine monophosphate and phosphatidylglycerophosphate (PGP). PGP reacts with phosphatidylglycerophosphatase GEP4 resulting in the release of phosphatidylglycerol (PG). PG reacts with a CDP-DG through a cardiolipin synthase resulting in the release of CL and cytidine monophosphate. Cardiolipin remodelling begins with the removal of an acyl chain to form 1-monolysocardiolipin (1-MLCL) via the lipase Cld1p. This is followed by the enzyme Taz1p transferring an acyl chain from a phospholipid (e.g. phosphatidylcholine) to reform cardiolipin.

Proteins:
Glycerol-3-phosphate O-acyltransferase 2 (GPT2, P36148); Glycerol-3-phosphate O-acyltransferase 1 (SCT1, P32784); acyl-CoA:lyso-phospholipid acyltransferase (ALE1, Q08548); Probable 1-acyl-sn-glycerol-3-phosphate acyltransferase (SLC1, P33333); Lipase 4 (TGL4, P36165); Lysophosphatidic acid:oleoyl-CoA acyltransferase 1 (LOA1, Q06508); Lipase 5 (TGL5, Q12043); CDP-diacylglycerol--glycerol-3-phosphate 3-phosphatidyltransferase (PGS1, P25578); Phosphatidate cytidylyltransferase, mitochondrial (TAM41, P53230); Phosphatidylglycerophosphatase GEP4, mitochondrial (GEP4, P38812); Protein UPS1, mitochondrial (UPS1, Q05776); Mitochondrial distribution and morphology protein 34 (MDM34, P53083); Phosphatidate cytidylyltransferase (CDS1, P38221); Mitochondrial distribution and morphology protein 35 (MDM35, O60200); Maintenance of mitochondrial morphology protein 1 (MMM1, P41800); Mitochondrial distribution and morphology protein 10 (MDM10, P18409); Mitochondrial distribution and morphology protein 12 (MDM12, Q92328); Cardiolipin synthase (CMP-forming) (CRD1, Q07560); lipase Cldp1 (CENPK1137D_3078, N1P9W4); transacylase Taz1p (CENPK1137D_1833, N1NWI7)

Metabolites:
(2E)-Hexadecenoyl-CoA; 1-MLCL(0:0/14:0/15:0/16:1(9Z)); 1-palmitoylglycerol 3-phosphate; 2-MLCL(14:0/15:0/16:1(9Z)/0:0); CDP-DG(14:0/15:0); CDP-DG(16:1(9Z)/25:1(9Z)); CL(14:0/15:0/16:1(9Z)/25:1(9Z)); Coenzyme A; Cytidine monophosphate; Cytidine triphosphate; Glycerol 3-phosphate; Glycerone phosphate; Hydrogen Ion; NADP; NADPH; PA(14:0/15:0); PG(14:0/15:0); PGP(14:0/15:0); Palmityl-CoA; Phosphate; Pyrophosphate; Water

Reactions:
1. Hydrogen Ion + Glycerone phosphate + NADPH => NADP + Glycerol 3-phosphate
2. (2E)-Hexadecenoyl-CoA + Glycerol 3-phosphate => Coenzyme A + 1-palmitoylglycerol 3-phosphate; catalyst: Glycerol-3-phosphate O-acyltransferase (GPT2, SCT1)
3. Palmityl-CoA + 1-palmitoylglycerol 3-phosphate => Coenzyme A + PA(14:0/15:0); catalyst: oleoyl-CoA: lysophosphatidate acyltransferase (LOA1, ALE1, TGL4, SLC1, TGL5)
4. Transport: PA(14:0/15:0) [Mitochondrial Outer Membrane] => PA(14:0/15:0) [Inner Membrane]; transporter: Ups1/Mdm35p heterodimer (UPS1, MDM35)
5. Transport: PA(14:0/15:0) [Endoplasmic Reticulum] => PA(14:0/15:0) [Mitochondrial Outer Membrane]; transporter: ERMES COMPLEX (MMM1, MDM12, MDM10, MDM34)
6. Cytidine triphosphate + PA(14:0/15:0) + Hydrogen Ion => CDP-DG(14:0/15:0) + Pyrophosphate; catalyst: Phosphatidate cytidylyltransferase (CDS1, TAM41); EC 2.7.7.41
7. CDP-DG(14:0/15:0) + Glycerol 3-phosphate => Cytidine monophosphate + Hydrogen Ion + PGP(14:0/15:0); catalyst: CDP-diacylglycerol--glycerol-3-phosphate 3-phosphatidyltransferase (PGS1); EC 2.7.8.5
8. Water + PGP(14:0/15:0) => PG(14:0/15:0) + Phosphate; catalyst: Phosphatidylglycerophosphatase GEP4, mitochondrial (GEP4); EC 3.1.3.27
9. PG(14:0/15:0) + CDP-DG(16:1(9Z)/25:1(9Z)) => Cytidine monophosphate + Hydrogen Ion + CL(14:0/15:0/16:1(9Z)/25:1(9Z)); catalyst: Cardiolipin synthase (CMP-forming) (CRD1); EC 2.7.8.41
10. CL(14:0/15:0/16:1(9Z)/25:1(9Z)) => CL(14:0/15:0/16:1(9Z)/25:1(9Z)) (the change is not specified)
11. CL(14:0/15:0/16:1(9Z)/25:1(9Z)) => 1-MLCL(0:0/14:0/15:0/16:1(9Z)); catalyst: lipase Cldp1 (CENPK1137D_3078)
12. 1-MLCL(0:0/14:0/15:0/16:1(9Z)) => 2-MLCL(14:0/15:0/16:1(9Z)/0:0)
13. 2-MLCL(14:0/15:0/16:1(9Z)/0:0) => 2-MLCL(14:0/15:0/16:1(9Z)/0:0) (the change is not specified)
14. 2-MLCL(14:0/15:0/16:1(9Z)/0:0) => CL(14:0/15:0/16:1(9Z)/25:1(9Z)); catalyst: transacylase Taz1p (CENPK1137D_1833)

Pathway: Cardiolipin Biosynthesis CL(14:0/15:0/16:1(9Z)/25:1(9Z)) (SMP0007898, PW008756)